Reactions with no subsystem in an organism or community that the file does not name (part 6 of 102)
Subsystem of gapseq_com (YunliEricHsieh/IMIC), a genome-scale metabolic model of an organism or community that the file does not name. It holds 28846 reactions and 7829 genes.

- MNXM1 + MNXM10 + MNXM1024 -> MNXM8 + MNXM1277 in the cytosol_2. MNXR100066_c2_r, encoded by HLX44_RS11840.
- MNXM8 + MNXM1277 -> MNXM1 + MNXM10 + MNXM1024 in the cytosol_2. MNXR100066_c2, encoded by HLX44_RS14305 or HLX44_RS17860.
- MNXM1 + MNXM404 + MNXM1024 -> MNXM13 + MNXM730790 in the cytosol_2. MNXR152695_c2, no gene assigned.
- MNXM727276 + MNXM730790 -> MNXM1104535 + MNXM1277 in the cytosol_2. MNXR153366_c2_r, encoded by HLX44_RS09675.
- MNXM1104535 + MNXM1277 -> MNXM727276 + MNXM730792 in the cytosol_2. MNXR190204_c2, encoded by HLX44_RS05075.
- MNXM3 + MNXM727276 + MNXM1107192 -> MNXM9 + MNXM40333 + MNXM730062 in the cytosol_2. MNXR106887_c2, encoded by HLX44_RS14060.
- MNXM40333 + MNXM286 -> MNXM3 + MNXM735047 in the cytosol_2. MNXR101940_c2_r, encoded by HLX44_RS18960.
- MNXM3 + MNXM304 -> MNXM11 + MNXM1104306 in the cytosol_2. MNXR190726_c2, encoded by HLX44_RS18220.
- MNXM1104306 + MNXM729239 -> MNXM1 + MNXM728294 + MNXM96075 in the cytosol_2. MNXR142232_c2, encoded by HLX44_RS08135 or HLX44_RS14475 or HLX44_RS19385.
- MNXM1 + MNXM726805 -> H2O + MNXM1091615 in the cytosol_2. MNXR110946_c2, encoded by HLX44_RS11890.
- H2O + MNXM1091615 -> MNXM1 + MNXM727276 + MNXM552 in the cytosol_2. MNXR159798_c2, encoded by HLX44_RS00475.
- MNXM1 + MNXM731940 + MNXM727677 -> MNXM13 + MNXM727386 + MNXM740696 in the cytosol_2. MNXR145327_c2, encoded by HLX44_RS15915.
- MNXM1 + MNXM738702 + MNXM727386 -> MNXM5 + MNXM728726 in the cytosol_2. MNXR152672_c2_r, encoded by HLX44_RS10390 or HLX44_RS16630 or HLX44_RS17605.
- MNXM5 + MNXM740330 -> MNXM1 + MNXM738702 + MNXM735718 in the cytosol_2. MNXR173235_c2, encoded by HLX44_RS10715 or HLX44_RS21555.
- MNXM1 + MNXM738702 + MNXM728724 -> MNXM5 + MNXM728548 in the cytosol_2. MNXR149087_c2, encoded by HLX44_RS11180 or HLX44_RS14300 or HLX44_RS19745.
- MNXM5 + MNXM162 -> MNXM1 + MNXM738702 + MNXM1093495 in the cytosol_2. MNXR191205_c2, encoded by HLX44_RS13425.
- MNXM1 + MNXM738702 + MNXM1093495 -> MNXM5 + MNXM162 in the cytosol_2. MNXR191205_c2_r, encoded by HLX44_RS03490 or HLX44_RS03485 or HLX44_RS10335.
- MNXM162 -> MNXM69 + MNXM25 in the cytosol_2. MNXR191124_c2, encoded by HLX44_RS00445 or HLX44_RS05085 or HLX44_RS04540 or HLX44_RS14085 or HLX44_RS14805 or HLX44_RS16870 or HLX44_RS19465 or HLX44_RS21550 or HLX44_RS22855.
- MNXM25 + MNXM232 -> MNXM737340 + MNXM191 in the cytosol_2. MNXR99641_c2, encoded by HLX44_RS04150 or HLX44_RS04220 or HLX44_RS09055 or HLX44_RS14605 or HLX44_RS14965 or HLX44_RS19720.
- MNXM737340 + MNXM223 -> MNXM25 + MNXM509 in the cytosol_2. MNXR99637_c2, encoded by HLX44_RS11185 or HLX44_RS12030.
- MNXM25 + MNXM731831 -> MNXM737340 + MNXM5319 in the cytosol_2. MNXR146489_c2, encoded by HLX44_RS09885 or HLX44_RS11325.
- MNXM737340 + MNXM558 -> MNXM25 + MNXM2178 in the cytosol_2. MNXR99639_c2, encoded by HLX44_RS11185 or HLX44_RS12030.
- MNXM66 + MNXM2178 -> MNXM77 + MNXM558 in the cytosol_2. MNXR99882_c2, encoded by HLX44_RS03935.
- MNXM1102072 + MNXM558 -> MNXM1 + MNXM1102167 + MNXM223 in the cytosol_2. MNXR190670_c2, encoded by HLX44_RS02510 or HLX44_RS06045 or HLX44_RS20185.
- MNXM1 + MNXM738702 + MNXM728591 -> MNXM5 + MNXM728540 in the cytosol_2. MNXR149069_c2, encoded by HLX44_RS05155 or HLX44_RS16750.
- MNXM5 + MNXM3963 -> MNXM1 + MNXM738702 + MNXM1093495 in the cytosol_2. MNXR173259_c2, encoded by HLX44_RS18530.
- MNXM1 + MNXM738702 + MNXM1093495 -> MNXM5 + MNXM3963 in the cytosol_2. MNXR173259_c2_r, encoded by HLX44_RS06400 or HLX44_RS13935.
- MNXM3963 -> MNXM69 + MNXM25 in the cytosol_2. MNXR173102_c2, encoded by HLX44_RS12755.
- MNXM69 + MNXM25 -> MNXM89661 in the cytosol_2. MNXR191123_c2_r, encoded by HLX44_RS01080 or HLX44_RS02420 or HLX44_RS02730 or HLX44_RS03975 or HLX44_RS04730 or HLX44_RS05070 or HLX44_RS11160 or HLX44_RS11950 or HLX44_RS15125 or HLX44_RS16910 or HLX44_RS17375 or HLX44_RS18550 or HLX44_RS18575.
- MNXM89661 -> MNXM69 + MNXM25 in the cytosol_2. MNXR191123_c2, encoded by HLX44_RS20545.
- MNXM1 + MNXM25 + MNXM731932 -> MNXM732923 + MNXM65205 in the cytosol_2. MNXR134493_c2_r, encoded by HLX44_RS00445 or HLX44_RS05085 or HLX44_RS14085 or HLX44_RS16870 or HLX44_RS21550 or HLX44_RS22855.
- MNXM732923 + MNXM65205 -> MNXM1 + MNXM25 + MNXM731932 in the cytosol_2. MNXR134493_c2, encoded by HLX44_RS15140.
- MNXM1 + MNXM738702 + MNXM728706 -> MNXM5 + MNXM728734 in the cytosol_2. MNXR148728_c2, encoded by HLX44_RS13015 or HLX44_RS17515.
- MNXM5 + MNXM1255 -> MNXM1 + MNXM738702 + MNXM732880 in the cytosol_2. MNXR116013_c2, encoded by HLX44_RS04945.
- MNXM1 + MNXM738702 + MNXM728711 -> MNXM5 + MNXM728536 in the cytosol_2. MNXR149094_c2, encoded by HLX44_RS06670 or HLX44_RS06280 or HLX44_RS10860 or HLX44_RS16605 or HLX44_RS17515 or HLX44_RS19360 or HLX44_RS20560 or HLX44_RS21635.
- MNXM5 + MNXM90191 -> MNXM1 + MNXM738702 + MNXM909 in the cytosol_2. MNXR103108_c2, encoded by HLX44_RS17780.
- MNXM1 + MNXM738702 + MNXM728708 -> MNXM5 + MNXM726235 in the cytosol_2. MNXR148949_c2, encoded by HLX44_RS10390 or HLX44_RS16630 or HLX44_RS17605.
- MNXM5 + MNXM727062 -> 2 MNXM1 + MNXM738702 + MNXM77 in the cytosol_2. MNXR109760_c2, encoded by HLX44_RS21040.
- MNXM1 + MNXM738702 + MNXM733433 -> MNXM5 + MNXM728618 in the cytosol_2. MNXR149077_c2, encoded by HLX44_RS14700 or HLX44_RS17605.
- MNXM5 + MNXM909 -> MNXM1 + MNXM738702 + MNXM310 in the cytosol_2. MNXR101007_c2, encoded by HLX44_RS01265 and HLX44_RS01275.
- MNXM1 + MNXM738702 + MNXM728716 -> MNXM5 + MNXM728621 in the cytosol_2. MNXR149059_c2, encoded by HLX44_RS03360 or HLX44_RS17515 or HLX44_RS21635.
- MNXM5 + MNXM34979 -> MNXM1 + MNXM738702 + MNXM936 in the cytosol_2. MNXR173599_c2, encoded by HLX44_RS10380.
- 2 MNXM1 + 2 MNXM169 -> MNXM1108018 + 2 MNXM178 in the cytosol_2. MNXR100757_c2, no gene assigned.
- MNXM37 + 2 MNXM1 + MNXM20 + 2 MNXM169 -> 2 MNXM741173 + 2 MNXM178 in the cytosol_2. MNXR135025_c2, no gene assigned.
- MNXM741173 + MNXM3 + MNXM722728 -> MNXM1 + MNXM9 + MNXM40333 + MNXM281 in the cytosol_2. MNXR140043_c2, encoded by HLX44_RS00620.
- 6 MNXM1 + MNXM726339 + 6 MNXM169 -> 3 H2O + MNXM124865 + 6 MNXM178 in the cytosol_2. MNXR135077_c2, encoded by HLX44_RS09675.
- MNXM124865 + MNXM820 -> MNXM25 + MNXM123 in the cytosol_2. MNXR104382_c2, encoded by HLX44_RS07475.
- H2O + MNXM123 -> MNXM1 + MNXM729302 + MNXM159 + MNXM124865 in the cytosol_2. MNXR106902_c2, encoded by HLX44_RS14635.
- MNXM1 + MNXM124865 + MNXM1105116 -> MNXM727657 + MNXM738067 in the cytosol_2. MNXR147878_c2_r, encoded by HLX44_RS17155.
- MNXM727657 + MNXM738067 -> MNXM1 + MNXM124865 + MNXM1105116 in the cytosol_2. MNXR147878_c2, encoded by HLX44_RS13755.
- MNXM741173 + MNXM1105116 -> H2O + MNXM11629 in the cytosol_2. MNXR105361_c2, encoded by HLX44_RS09055 or HLX44_RS19720.
- H2O + MNXM11629 -> MNXM741173 + MNXM1105116 in the cytosol_2. MNXR105361_c2_r, encoded by HLX44_RS14975 or HLX44_RS16330.
- MNXM741173 + MNXM817 -> MNXM730 + MNXM741175 in the cytosol_2. MNXR102221_c2, no gene assigned.
- MNXM3 + MNXM730 -> MNXM40333 + MNXM1384 in the cytosol_2. MNXR95256_c2, encoded by HLX44_RS09805.
- MNXM1 + MNXM738702 + MNXM1384 -> MNXM9 + MNXM5 + MNXM1062 in the cytosol_2. MNXR95530_c2_r, no gene assigned.
- MNXM741173 + MNXM1062 -> MNXM20 + MNXM817 in the cytosol_2. MNXR95388_c2_r, encoded by HLX44_RS05830 or HLX44_RS19160.
- MNXM20 + MNXM792 -> MNXM741173 + MNXM1410 in the cytosol_2. MNXR95904_c2, no gene assigned.
- H2O + MNXM8 + MNXM1410 -> 2 MNXM1 + MNXM10 + MNXM1021 in the cytosol_2. MNXR102248_c2, encoded by HLX44_RS14840.
- 2 MNXM1 + MNXM10 + MNXM1021 -> H2O + MNXM8 + MNXM1410 in the cytosol_2. MNXR102248_c2_r, encoded by HLX44_RS21040.
- MNXM741173 + MNXM1410 -> MNXM20 + MNXM792 in the cytosol_2. MNXR95904_c2_r, encoded by HLX44_RS21040.
- MNXM20 + MNXM817 -> MNXM741173 + MNXM1062 in the cytosol_2. MNXR95388_c2, encoded by HLX44_RS08265.
- MNXM741173 + MNXM2225 -> MNXM20 + MNXM2224 in the cytosol_2. MNXR110239_c2, encoded by HLX44_RS05830 or HLX44_RS19160.
- MNXM20 + MNXM713 -> MNXM741173 + MNXM594 in the cytosol_2. MNXR95161_c2, encoded by HLX44_RS21040.
- MNXM741173 + MNXM594 -> MNXM20 + MNXM713 in the cytosol_2. MNXR95161_c2_r, encoded by HLX44_RS06180.
- MNXM20 + MNXM1108289 -> MNXM741173 + MNXM2484 in the cytosol_2. MNXR147724_c2, encoded by HLX44_RS03965.
- MNXM741173 + MNXM2484 -> MNXM20 + MNXM1108289 in the cytosol_2. MNXR147724_c2_r, encoded by HLX44_RS18530.
- MNXM20 + MNXM730546 -> MNXM741173 + MNXM10318 in the cytosol_2. MNXR151806_c2, encoded by HLX44_RS00620 or HLX44_RS19595.
- MNXM741173 + MNXM10318 -> MNXM20 + MNXM730546 in the cytosol_2. MNXR151806_c2_r, no gene assigned.
- MNXM20 + MNXM1482 -> MNXM741173 + MNXM1456 in the cytosol_2. MNXR95852_c2, no gene assigned.
- MNXM741173 + MNXM1456 -> MNXM20 + MNXM1482 in the cytosol_2. MNXR95852_c2_r, encoded by HLX44_RS03860.
- H2O + MNXM1482 -> MNXM9 + MNXM1281 in the cytosol_2. MNXR100642_c2, encoded by HLX44_RS21150.
- MNXM8 + MNXM1281 -> MNXM1 + MNXM10 + MNXM735455 in the cytosol_2. MNXR147964_c2, encoded by HLX44_RS15140.
- MNXM1 + MNXM10 + MNXM461 -> MNXM8 + MNXM740330 in the cytosol_2. MNXR107157_c2_r, encoded by HLX44_RS06110.
- MNXM8 + MNXM740330 -> MNXM1 + MNXM10 + MNXM461 in the cytosol_2. MNXR107157_c2, encoded by HLX44_RS11890.
- MNXM1 + MNXM10 + MNXM734590 -> MNXM8 + MNXM1107139 in the cytosol_2. MNXR107167_c2_r, encoded by HLX44_RS19595.
- MNXM8 + MNXM1107139 -> MNXM1 + MNXM10 + MNXM734590 in the cytosol_2. MNXR107167_c2, encoded by HLX44_RS10380.
- 2 MNXM1 + MNXM10 + MNXM1407 -> H2O + MNXM8 + MNXM258 in the cytosol_2. MNXR97842_c2_r, encoded by HLX44_RS13975.
- H2O + MNXM8 + MNXM258 -> 2 MNXM1 + MNXM10 + MNXM1407 in the cytosol_2. MNXR97842_c2, encoded by HLX44_RS01260.
- MNXM1 + MNXM10 + MNXM731281 -> MNXM8 + MNXM737068 in the cytosol_2. MNXR146765_c2_r, encoded by HLX44_RS08000.
- MNXM8 + MNXM737068 -> MNXM1 + MNXM10 + MNXM731281 in the cytosol_2. MNXR146765_c2, encoded by HLX44_RS08350.
- MNXM1 + MNXM10 + MNXM727819 -> MNXM8 + MNXM740330 in the cytosol_2. MNXR151636_c2_r, encoded by HLX44_RS00445 or HLX44_RS05085 or HLX44_RS14085 or HLX44_RS16870 or HLX44_RS19465 or HLX44_RS21550 or HLX44_RS22855.
- MNXM8 + MNXM740330 -> MNXM1 + MNXM10 + MNXM727819 in the cytosol_2. MNXR151636_c2, encoded by HLX44_RS06395 or HLX44_RS13930.
- MNXM1 + MNXM10 + MNXM1103802 -> MNXM8 + MNXM1105912 in the cytosol_2. MNXR189650_c2_r, encoded by HLX44_RS18430.
- H2O + MNXM8 + MNXM732880 -> 2 MNXM1 + MNXM10 + MNXM731835 in the cytosol_2. MNXR101018_c2, no gene assigned.
- MNXM1 + MNXM10 + MNXM305 -> MNXM8 + MNXM1105919 in the cytosol_2. MNXR145204_c2_r, encoded by HLX44_RS00620.
- MNXM8 + MNXM727604 -> MNXM1 + MNXM10 + MNXM541 in the cytosol_2. MNXR102527_c2, encoded by HLX44_RS09870.
- 2 MNXM1 + MNXM10 + MNXM1107683 -> H2O + MNXM8 + MNXM1105990 in the cytosol_2. MNXR146215_c2_r, encoded by HLX44_RS07350.
- H2O + MNXM8 + MNXM1105990 -> 2 MNXM1 + MNXM10 + MNXM1107683 in the cytosol_2. MNXR146215_c2, encoded by HLX44_RS15250.
- MNXM1 + MNXM10 + MNXM1105990 -> MNXM8 + MNXM1102094 in the cytosol_2. MNXR189842_c2_r, encoded by HLX44_RS19595.
- MNXM8 + MNXM1102094 -> MNXM1 + MNXM10 + MNXM1105990 in the cytosol_2. MNXR189842_c2, encoded by HLX44_RS10715 or HLX44_RS21555.
- MNXM1 + MNXM10 + MNXM617 -> MNXM8 + MNXM281 in the cytosol_2. MNXR97399_c2_r, encoded by (HLX44_RS01210 or HLX44_RS12500) and (HLX44_RS01215 or HLX44_RS12495).
- MNXM1 + MNXM738702 + MNXM281 -> MNXM5 + MNXM1103936 in the cytosol_2. MNXR190914_c2_r, encoded by HLX44_RS09850.
- MNXM1 + MNXM1103936 + MNXM1094915 -> MNXM1102376 + MNXM1104522 in the cytosol_2. MNXR165700_c2_r, encoded by HLX44_RS00445 or HLX44_RS05085 or HLX44_RS04540 or HLX44_RS14085 or HLX44_RS16870 or HLX44_RS21550 or HLX44_RS22855.
- MNXM1102376 + MNXM1104522 -> MNXM1 + MNXM1103936 + MNXM1094915 in the cytosol_2. MNXR165700_c2, encoded by HLX44_RS02745.
- MNXM37 + H2O + MNXM3 + MNXM1094915 -> MNXM1 + MNXM741173 + MNXM9 + MNXM40333 + MNXM1094916 in the cytosol_2. MNXR165854_c2, encoded by HLX44_RS05440.
- MNXM3 + MNXM1094916 -> MNXM1 + MNXM9 + MNXM40333 + MNXM1105983 in the cytosol_2. MNXR108734_c2, encoded by HLX44_RS21040.
- MNXM3 + MNXM60 + MNXM1105983 -> MNXM1 + MNXM9 + MNXM40333 + MNXM728322 in the cytosol_2. MNXR111053_c2, encoded by HLX44_RS04800 or HLX44_RS18805.
- MNXM1 + MNXM738702 + MNXM162559 -> MNXM5 + MNXM729096 in the cytosol_2. MNXR147292_c2, encoded by (HLX44_RS12830 or HLX44_RS14455 or HLX44_RS16025) and HLX44_RS12605 and HLX44_RS16435 and (HLX44_RS18670 or HLX44_RS18685).
- MNXM5 + MNXM727276 + MNXM3506 -> MNXM738702 + MNXM3188 in the cytosol_2. MNXR110356_c2_r, encoded by HLX44_RS03970 or HLX44_RS11810.
- MNXM738702 + MNXM3188 -> MNXM5 + MNXM727276 + MNXM3506 in the cytosol_2. MNXR110356_c2, encoded by HLX44_RS15570.
- H2O + MNXM5 + MNXM6870 -> MNXM738702 + MNXM735438 + MNXM6869 in the cytosol_2. MNXR139498_c2_r, encoded by HLX44_RS02730.
- MNXM738702 + MNXM735438 + MNXM6869 -> H2O + MNXM5 + MNXM6870 in the cytosol_2. MNXR139498_c2, encoded by HLX44_RS15390.
- MNXM5 + MNXM5389 -> MNXM1 + MNXM738702 + MNXM6837 in the cytosol_2. MNXR94943_c2_r, encoded by HLX44_RS00525 or HLX44_RS05040 or HLX44_RS10390 or HLX44_RS13765 or HLX44_RS14460 or HLX44_RS14440 or HLX44_RS17450 or HLX44_RS22860.
- MNXM1 + MNXM282 + MNXM741393 -> MNXM729066 + MNXM38125 in the cytosol_2. MNXR147394_c2, encoded by HLX44_RS13780.
- MNXM729066 + MNXM38125 -> MNXM1 + MNXM282 + MNXM741393 in the cytosol_2. MNXR147394_c2_r, encoded by HLX44_RS10420.
- MNXM1 + H2O + MNXM115 -> MNXM218 + MNXM1107828 in the cytosol_2. MNXR191235_c2, encoded by HLX44_RS19545.
- MNXM90 + MNXM1107828 -> H2O + MNXM1107699 in the cytosol_2. MNXR145916_c2_r, encoded by HLX44_RS21040.
- H2O + MNXM1107699 -> MNXM90 + MNXM1107828 in the cytosol_2. MNXR145916_c2, encoded by HLX44_RS16155 and HLX44_RS16160.
- MNXM40333 + MNXM1107828 -> MNXM3 + MNXM738571 in the cytosol_2. MNXR147576_c2_r, encoded by HLX44_RS13400.
- MNXM3 + MNXM735047 -> MNXM40333 + MNXM286 in the cytosol_2. MNXR101940_c2, encoded by HLX44_RS17875.
- MNXM1103104 + MNXM286 -> MNXM1 + MNXM1104823 + MNXM735047 in the cytosol_2. MNXR190884_c2, no gene assigned.
- MNXM1 + MNXM1108037 -> MNXM13 + MNXM115 in the cytosol_2. MNXR192021_c2, encoded by HLX44_RS10420.
- 2 MNXM1 + MNXM735438 + MNXM1104352 + 2 MNXM726619 -> 2 H2O + MNXM1105956 + 2 MNXM726600 in the cytosol_2. MNXR153221_c2, encoded by HLX44_RS01500.
- 2 MNXM1105956 -> MNXM1104783 in the cytosol_2. MNXR135910_c2, encoded by HLX44_RS07275.
- MNXM738702 + MNXM1104783 -> MNXM5 + MNXM1104352 in the cytosol_2. MNXR190960_c2, encoded by HLX44_RS06395 or HLX44_RS13930.
- H2O + MNXM1104352 -> MNXM1 + MNXM727276 + MNXM236 in the cytosol_2. MNXR190988_c2, encoded by HLX44_RS05345 or HLX44_RS11390.
- MNXM1 + H2O + MNXM726964 -> MNXM23 + MNXM729302 + MNXM96537 in the cytosol_2. MNXR147928_c2, no gene assigned.
- MNXM23 + MNXM732376 -> MNXM1105732 + MNXM305 in the cytosol_2. MNXR134416_c2_r, encoded by HLX44_RS09865.
- MNXM3 + MNXM1105732 + MNXM89576 -> MNXM1 + MNXM11 + MNXM728294 + MNXM741305 in the cytosol_2. MNXR147981_c2, encoded by HLX44_RS12870 and HLX44_RS12865.
- MNXM1 + MNXM11 + MNXM728294 + MNXM741267 -> MNXM3 + MNXM199 + MNXM90885 in the cytosol_2. MNXR146738_c2_r, encoded by HLX44_RS01350.
- H2O + 3 MNXM3 + MNXM738068 + MNXM199 + MNXM268 -> 6 MNXM1 + 3 MNXM11 + 3 MNXM728294 + MNXM1758 in the cytosol_2. MNXR109179_c2, encoded by ((HLX44_RS00445 or HLX44_RS01270 or HLX44_RS02065 or HLX44_RS01945 or HLX44_RS01940 or HLX44_RS01940 or HLX44_RS01950 or HLX44_RS03615 or HLX44_RS03490 or HLX44_RS03485 or HLX44_RS02660 or HLX44_RS02730 or HLX44_RS02735 or HLX44_RS03115 or HLX44_RS03090 or HLX44_RS04715 or HLX44_RS05085 or HLX44_RS05320 or HLX44_RS04355 or HLX44_RS04540 or HLX44_RS04705 or HLX44_RS04705 or HLX44_RS04710 or HLX44_RS04710 or HLX44_RS06400 or HLX44_RS06110 or HLX44_RS05550 or HLX44_RS05895 or HLX44_RS07445 or HLX44_RS06945 or HLX44_RS06950 or HLX44_RS08935 or HLX44_RS08660 or HLX44_RS08655 or HLX44_RS08610 or HLX44_RS08420 or HLX44_RS09680 or HLX44_RS09685 or HLX44_RS09695 or HLX44_RS09720 or HLX44_RS09710 or HLX44_RS10585 or HLX44_RS10335 or HLX44_RS10215 or HLX44_RS10420 or HLX44_RS11580 or HLX44_RS11810 or HLX44_RS13630 or HLX44_RS13920 or HLX44_RS14085 or HLX44_RS14600 or HLX44_RS14470 or HLX44_RS15130 or HLX44_RS15625 or HLX44_RS16270 or HLX44_RS16270 or HLX44_RS16275 or HLX44_RS16275 or HLX44_RS16280 or HLX44_RS16310 or HLX44_RS16315 or HLX44_RS16870 or HLX44_RS16725 or HLX44_RS16790 or HLX44_RS17015 or HLX44_RS18380 or HLX44_RS18195 or HLX44_RS19465 or HLX44_RS19730 or HLX44_RS20545 or HLX44_RS21550 or HLX44_RS21890 or HLX44_RS21920 or HLX44_RS21925 or HLX44_RS21965 or HLX44_RS22855) and (HLX44_RS01940 or HLX44_RS01950 or HLX44_RS01950 or HLX44_RS01950 or HLX44_RS15970) and HLX44_RS04660 and (HLX44_RS08690 or HLX44_RS15015 or HLX44_RS15010) and HLX44_RS09360 and (HLX44_RS11060 or HLX44_RS16585 or HLX44_RS16355) and HLX44_RS14985 and HLX44_RS15980 and HLX44_RS21205 and HLX44_RS21200) or HLX44_RS06985.
- MNXM1 + MNXM11 + MNXM92324 -> MNXM1103553 + MNXM92760 in the cytosol_2. MNXR108458_c2_r, encoded by HLX44_RS15835.
- H2O + MNXM1103553 -> 2 MNXM1 + MNXM11 + MNXM1101285 in the cytosol_2. MNXR188543_c2, encoded by HLX44_RS04340 and HLX44_RS04345.
- MNXM1 + MNXM11 + MNXM728294 + MNXM730168 -> MNXM3 + MNXM1108206 + MNXM90752 in the cytosol_2. MNXR153042_c2_r, encoded by HLX44_RS14975 or HLX44_RS16330.
- MNXM1108206 -> MNXM729302 + MNXM737340 in the cytosol_2. MNXR96099_c2, encoded by HLX44_RS00430 or HLX44_RS05865.
- MNXM729302 + MNXM331 -> MNXM1 + 2 H2O + MNXM6272 in the cytosol_2. MNXR173257_c2_r, encoded by HLX44_RS13755 and (HLX44_RS18835 or HLX44_RS19975) and HLX44_RS19980.
- MNXM1 + MNXM29 + MNXM741253 -> MNXM13 + MNXM740461 in the cytosol_2. MNXR144963_c2, encoded by HLX44_RS18380.
- MNXM1 + H2O + MNXM726955 -> MNXM23 + MNXM729302 + MNXM161585 in the cytosol_2. MNXR148215_c2, encoded by HLX44_RS07460.
- MNXM739946 + MNXM23 -> MNXM649 in the cytosol_2. MNXR153444_c2_r, encoded by HLX44_RS06110 or HLX44_RS10420.
- MNXM649 -> MNXM739946 + MNXM23 in the cytosol_2. MNXR153444_c2, encoded by HLX44_RS11810.
- MNXM23 + MNXM25 -> MNXM1108543 in the cytosol_2. MNXR145550_c2_r, encoded by HLX44_RS00445 or HLX44_RS05085 or HLX44_RS04540 or HLX44_RS14085 or HLX44_RS16870 or HLX44_RS19465 or HLX44_RS21550 or HLX44_RS22855.
- MNXM23 + MNXM46 -> MNXM114347 in the cytosol_2. MNXR102136_c2_r, encoded by HLX44_RS10945.
- MNXM114347 -> MNXM23 + MNXM46 in the cytosol_2. MNXR102136_c2, no gene assigned.
- MNXM23 + MNXM69 -> MNXM1106168 in the cytosol_2. MNXR146939_c2_r, encoded by HLX44_RS10330.
- MNXM1106168 -> MNXM23 + MNXM69 in the cytosol_2. MNXR146939_c2, encoded by HLX44_RS10530.
- MNXM69 + MNXM25 -> MNXM162 in the cytosol_2. MNXR191124_c2_r, encoded by HLX44_RS15625.
- MNXM8 + MNXM162 -> MNXM10 + MNXM13 + MNXM20 in the cytosol_2. MNXR115984_c2, no gene assigned.
- MNXM1 + MNXM10 + MNXM732880 -> MNXM8 + MNXM1118 in the cytosol_2. MNXR107413_c2_r, encoded by HLX44_RS00620.
- MNXM8 + MNXM1118 -> MNXM1 + MNXM10 + MNXM732880 in the cytosol_2. MNXR107413_c2, encoded by HLX44_RS19595.
- MNXM1 + MNXM741173 + MNXM10 + MNXM741240 -> H2O + MNXM8 + MNXM735171 in the cytosol_2. MNXR146787_c2_r, encoded by HLX44_RS12105.
- MNXM8 + MNXM440 -> MNXM1 + MNXM10 + MNXM1709 in the cytosol_2. MNXR138245_c2, encoded by HLX44_RS13090.
- MNXM1 + MNXM10 + MNXM1467 -> MNXM8 + MNXM1137655 in the cytosol_2. MNXR195417_c2_r, encoded by HLX44_RS03490 or HLX44_RS03485 or HLX44_RS10335 or HLX44_RS18575.
- MNXM727276 + MNXM8 + MNXM1137655 -> MNXM1 + MNXM1104266 + MNXM10 + MNXM75 in the cytosol_2. MNXR150554_c2, encoded by HLX44_RS04950.
- MNXM1 + MNXM10 + MNXM1137655 -> MNXM8 + MNXM3413 in the cytosol_2. MNXR195419_c2_r, encoded by HLX44_RS12655.
- MNXM8 + MNXM3413 -> MNXM1 + MNXM10 + MNXM1137655 in the cytosol_2. MNXR195419_c2, encoded by HLX44_RS21040.
- MNXM1 + MNXM10 + MNXM416 -> MNXM8 + MNXM737082 in the cytosol_2. MNXR153104_c2_r, encoded by HLX44_RS21040.
- MNXM8 + MNXM737082 -> MNXM1 + MNXM10 + MNXM416 in the cytosol_2. MNXR153104_c2, encoded by HLX44_RS01080 or HLX44_RS02420 or HLX44_RS02730 or HLX44_RS03975 or HLX44_RS04730 or HLX44_RS05070 or HLX44_RS11160 or HLX44_RS11950 or HLX44_RS16910 or HLX44_RS17375 or HLX44_RS18550 or HLX44_RS18575.
- MNXM1 + MNXM10 + MNXM310 -> MNXM8 + MNXM909 in the cytosol_2. MNXR101008_c2_r, encoded by HLX44_RS09760.
- MNXM8 + MNXM737312 -> MNXM10 + MNXM13 + MNXM153 in the cytosol_2. MNXR146103_c2, encoded by HLX44_RS00850.
- MNXM1 + MNXM10 + MNXM310 -> MNXM8 + MNXM732881 in the cytosol_2. MNXR152942_c2_r, encoded by HLX44_RS15390.
- MNXM8 + MNXM732881 -> MNXM1 + MNXM10 + MNXM310 in the cytosol_2. MNXR152942_c2, encoded by HLX44_RS00495 or HLX44_RS19970.
- MNXM1 + MNXM10 + MNXM737266 -> H2O + MNXM8 + MNXM473 in the cytosol_2. MNXR152947_c2_r, encoded by HLX44_RS01080 or HLX44_RS02420 or HLX44_RS02730 or HLX44_RS03975 or HLX44_RS04730 or HLX44_RS05070 or HLX44_RS11160 or HLX44_RS11950 or HLX44_RS16910 or HLX44_RS17375 or HLX44_RS18550 or HLX44_RS18575.
- MNXM1 + MNXM10 + MNXM473 -> MNXM8 + MNXM2476 in the cytosol_2. MNXR95722_c2_r, encoded by HLX44_RS02015.
- MNXM8 + MNXM2476 -> MNXM1 + MNXM10 + MNXM473 in the cytosol_2. MNXR95722_c2, encoded by HLX44_RS00445 or HLX44_RS05085 or HLX44_RS04540 or HLX44_RS14085 or HLX44_RS16870 or HLX44_RS19465 or HLX44_RS21550 or HLX44_RS22855.
- MNXM1 + MNXM10 + MNXM728348 -> MNXM8 + MNXM2011 in the cytosol_2. MNXR146500_c2_r, encoded by HLX44_RS00445 or HLX44_RS05085 or HLX44_RS04540 or HLX44_RS14085 or HLX44_RS16870 or HLX44_RS19465 or HLX44_RS21550 or HLX44_RS22855.
- MNXM2011 -> H2O + MNXM440 in the cytosol_2. MNXR138045_c2, encoded by HLX44_RS09370 and HLX44_RS13590 and (HLX44_RS17040 or HLX44_RS19365) and HLX44_RS21200.
- MNXM3 + MNXM440 -> MNXM1 + MNXM40333 + MNXM90136 in the cytosol_2. MNXR173220_c2, encoded by HLX44_RS08155.
- MNXM1 + MNXM738702 + MNXM731037 -> MNXM5 + MNXM1453 + MNXM90886 in the cytosol_2. MNXR145079_c2, encoded by HLX44_RS14610 or HLX44_RS17055 or HLX44_RS18975.
- MNXM5 + MNXM5390 -> MNXM1 + MNXM738702 + MNXM6838 in the cytosol_2. MNXR94945_c2_r, encoded by HLX44_RS05345 or HLX44_RS11390 or HLX44_RS13765.
- MNXM1 + MNXM741393 + MNXM735848 -> MNXM729066 + MNXM2091 in the cytosol_2. MNXR148574_c2, encoded by HLX44_RS01115.
- MNXM729066 + MNXM2091 -> MNXM1 + MNXM741393 + MNXM735848 in the cytosol_2. MNXR148574_c2_r, encoded by HLX44_RS03995.
- 3 MNXM1 + 3 MNXM738702 + 3 MNXM735438 + MNXM114318 -> 4 H2O + 3 MNXM5 + MNXM13 + MNXM810 in the cytosol_2. MNXR108813_c2, encoded by HLX44_RS02040 or HLX44_RS04635 or HLX44_RS11395 or HLX44_RS11525.
- MNXM5 + MNXM6556 -> MNXM1 + MNXM738702 + MNXM6839 in the cytosol_2. MNXR94947_c2_r, encoded by HLX44_RS19720.
- MNXM1 + MNXM741393 + MNXM2429 -> MNXM729066 + MNXM737599 in the cytosol_2. MNXR149041_c2, encoded by HLX44_RS00935.
- MNXM729066 + MNXM737599 -> MNXM1 + MNXM741393 + MNXM2429 in the cytosol_2. MNXR149041_c2_r, encoded by HLX44_RS06395 or HLX44_RS13930.
- MNXM1 + MNXM733503 + MNXM2228 -> MNXM162270 + MNXM737233 in the cytosol_2. MNXR149254_c2, encoded by (HLX44_RS18835 or HLX44_RS19975) and HLX44_RS18840.
- MNXM1 + MNXM738702 + MNXM735438 + MNXM2787 -> H2O + MNXM5 + MNXM4499 in the cytosol_2. MNXR149638_c2, encoded by (HLX44_RS18835 or HLX44_RS19975) and HLX44_RS18840.
- MNXM5 + MNXM735183 -> MNXM1 + MNXM738702 + MNXM3491 in the cytosol_2. MNXR152668_c2_r, encoded by HLX44_RS19720.
- MNXM1 + H2O + MNXM728258 -> MNXM218 + MNXM728924 in the cytosol_2. MNXR111042_c2, encoded by HLX44_RS03965.
- MNXM1 + MNXM256 + MNXM732866 -> MNXM13 + MNXM739354 in the cytosol_2. MNXR145675_c2, encoded by HLX44_RS02480.
- MNXM1024 + MNXM739354 -> MNXM256 + MNXM740145 in the cytosol_2. MNXR142260_c2, encoded by HLX44_RS19170.
- MNXM1 + MNXM256 + MNXM404 -> MNXM13 + MNXM739428 in the cytosol_2. MNXR145679_c2, encoded by HLX44_RS03590.
- MNXM1024 + MNXM739428 -> MNXM256 + MNXM730790 in the cytosol_2. MNXR144603_c2, encoded by HLX44_RS13250.
- MNXM1 + MNXM256 + MNXM1103447 -> MNXM13 + MNXM739352 in the cytosol_2. MNXR145677_c2, encoded by HLX44_RS19730.
- MNXM1024 + MNXM739352 -> MNXM256 + MNXM738205 in the cytosol_2. MNXR142264_c2, encoded by HLX44_RS19730.
- MNXM256 + MNXM730605 -> MNXM1705 + MNXM1024 in the cytosol_2. MNXR145928_c2_r, encoded by HLX44_RS04320.
- MNXM256 + MNXM735017 -> MNXM3480 + MNXM1024 in the cytosol_2. MNXR146793_c2_r, encoded by HLX44_RS15625.
- MNXM256 + MNXM726902 -> MNXM1705 + MNXM159 in the cytosol_2. MNXR151559_c2_r, encoded by HLX44_RS06400 and HLX44_RS13935.
- MNXM256 + MNXM740145 -> MNXM1024 + MNXM739354 in the cytosol_2. MNXR142260_c2_r, encoded by HLX44_RS06400 and HLX44_RS13935.
- MNXM256 + MNXM730790 -> MNXM1024 + MNXM739428 in the cytosol_2. MNXR144603_c2_r, encoded by HLX44_RS14975 or HLX44_RS16330.
- MNXM256 + MNXM738205 -> MNXM1024 + MNXM739352 in the cytosol_2. MNXR142264_c2_r, encoded by HLX44_RS06395 or HLX44_RS13930.
- MNXM1 + MNXM840 -> MNXM13 + MNXM350 in the cytosol_2. MNXR111249_c2, encoded by HLX44_RS15625.
- MNXM1 + MNXM9 + MNXM728364 -> MNXM1103285 + MNXM739961 in the cytosol_2. MNXR192222_c2, encoded by HLX44_RS14975 or HLX44_RS16330.
- MNXM1 + MNXM1104266 + MNXM5523 -> MNXM26 + MNXM738113 in the cytosol_2. MNXR111417_c2, encoded by HLX44_RS06400 and HLX44_RS13935.
- MNXM26 + MNXM741175 -> H2O + MNXM817 in the cytosol_2. MNXR95377_c2_r, encoded by HLX44_RS15390.
- H2O + MNXM817 -> MNXM26 + MNXM741175 in the cytosol_2. MNXR95377_c2, encoded by HLX44_RS00445 or HLX44_RS05085 or HLX44_RS04540 or HLX44_RS14085 or HLX44_RS16870 or HLX44_RS21550 or HLX44_RS22855.
- MNXM1 + MNXM26 + MNXM732926 -> MNXM418 + MNXM1094289 in the cytosol_2. MNXR152866_c2_r, encoded by HLX44_RS00445 or HLX44_RS05085 or HLX44_RS04540 or HLX44_RS14085 or HLX44_RS16870 or HLX44_RS19465 or HLX44_RS21550 or HLX44_RS22855.
- MNXM418 + MNXM1094289 -> MNXM1 + MNXM26 + MNXM732926 in the cytosol_2. MNXR152866_c2, encoded by HLX44_RS17255.
- MNXM1 + 2 H2O + MNXM2709 -> MNXM729302 + MNXM737266 in the cytosol_2. MNXR150090_c2, encoded by HLX44_RS10380.
- MNXM729302 + MNXM1105731 -> MNXM1 + 2 H2O + MNXM5613 in the cytosol_2. MNXR173339_c2_r, encoded by HLX44_RS01435.
- MNXM1 + MNXM738702 + MNXM735438 + MNXM680 -> H2O + MNXM5 + MNXM736417 + MNXM758 in the cytosol_2. MNXR111522_c2, encoded by HLX44_RS15835.
- MNXM5 + MNXM6557 -> MNXM1 + MNXM738702 + MNXM6840 in the cytosol_2. MNXR94949_c2_r, encoded by HLX44_RS00525 or HLX44_RS05345 or HLX44_RS13765 or HLX44_RS16780 or HLX44_RS17450.
- 3 MNXM1 + 3 MNXM1106093 + MNXM443 -> 4 MNXM727276 + 3 MNXM13 + MNXM731843 in the cytosol_2. MNXR111571_c2, encoded by HLX44_RS15835.
- MNXM3 + MNXM727276 + MNXM164 -> MNXM11 + MNXM728294 + MNXM1104715 in the cytosol_2. MNXR190728_c2, encoded by HLX44_RS06720 or HLX44_RS09280.
- MNXM1 + MNXM11 + MNXM728294 + MNXM741246 -> MNXM3 + MNXM1106164 + MNXM90881 in the cytosol_2. MNXR145486_c2_r, encoded by HLX44_RS08665 or HLX44_RS17515.
- MNXM3 + MNXM1106164 + MNXM90881 -> MNXM1 + MNXM11 + MNXM728294 + MNXM741246 in the cytosol_2. MNXR145486_c2, no gene assigned.
- MNXM1 + MNXM11 + MNXM728294 + MNXM18743 -> MNXM3 + MNXM727276 + MNXM8601 in the cytosol_2. MNXR136150_c2_r, encoded by HLX44_RS07475.
- MNXM37 + H2O + MNXM3 + MNXM1104385 -> 3 MNXM1 + MNXM741173 + MNXM11 + MNXM728294 + MNXM1101285 in the cytosol_2. MNXR188149_c2, encoded by HLX44_RS03490 or HLX44_RS03485 or HLX44_RS10335 or HLX44_RS18575.
- MNXM1 + MNXM11 + MNXM728294 + MNXM16086 -> MNXM3 + MNXM727276 + MNXM8600 in the cytosol_2. MNXR136151_c2_r, encoded by HLX44_RS07475.
- MNXM3 + MNXM1094052 -> MNXM11 + MNXM1103578 in the cytosol_2. MNXR189111_c2, encoded by HLX44_RS10325.
- MNXM1 + MNXM11 + MNXM728294 + MNXM18744 -> MNXM3 + MNXM727276 + MNXM8602 in the cytosol_2. MNXR136152_c2_r, encoded by HLX44_RS18655.
- MNXM3 + MNXM727276 + MNXM729595 -> MNXM1 + MNXM11 + MNXM728294 + MNXM1103802 in the cytosol_2. MNXR190484_c2, encoded by HLX44_RS08065.
- MNXM727276 + MNXM1103802 -> 2 MNXM1104266 in the cytosol_2. MNXR190494_c2_r, encoded by HLX44_RS08360.
- MNXM1104266 + MNXM738499 -> MNXM727276 + MNXM731117 in the cytosol_2. MNXR111474_c2, encoded by HLX44_RS00935.
- MNXM3 + MNXM727276 + MNXM217 -> MNXM1 + MNXM11 + MNXM728294 + MNXM1104318 in the cytosol_2. MNXR190182_c2, encoded by HLX44_RS01435.
- MNXM1 + MNXM1104266 + MNXM1104318 -> MNXM727276 + MNXM735308 in the cytosol_2. MNXR109642_c2_r, encoded by HLX44_RS08660.
- MNXM3 + MNXM727276 + MNXM4290 -> MNXM11 + MNXM728294 + MNXM2321 in the cytosol_2. MNXR107869_c2, encoded by HLX44_RS17155.
- MNXM1 + MNXM11 + MNXM8379 -> MNXM1103718 + MNXM6580 in the cytosol_2. MNXR136216_c2_r, encoded by HLX44_RS07275.
- MNXM1103718 + MNXM90512 -> MNXM1 + MNXM11 + MNXM736327 in the cytosol_2. MNXR153305_c2, encoded by HLX44_RS03590 or HLX44_RS20205.
- MNXM1 + MNXM11 + MNXM8377 -> MNXM1103718 + MNXM6573 in the cytosol_2. MNXR136217_c2_r, encoded by HLX44_RS07275.
- MNXM1103718 + MNXM731669 -> MNXM1 + MNXM11 + MNXM734067 in the cytosol_2. MNXR153306_c2, encoded by HLX44_RS03590.
- MNXM1 + MNXM11 + MNXM8382 -> MNXM1103718 + MNXM6583 in the cytosol_2. MNXR136218_c2_r, encoded by HLX44_RS07275.
- MNXM1103718 + MNXM90510 -> MNXM1 + MNXM11 + MNXM736318 in the cytosol_2. MNXR153309_c2, encoded by HLX44_RS03590 or HLX44_RS20205.
- MNXM1 + MNXM11 + MNXM8381 -> MNXM1103718 + MNXM6582 in the cytosol_2. MNXR136219_c2_r, encoded by HLX44_RS07275.
- MNXM1103718 + MNXM737491 -> MNXM1 + MNXM11 + MNXM736454 in the cytosol_2. MNXR153311_c2, encoded by HLX44_RS03590.
- MNXM1 + MNXM11 + MNXM8378 -> MNXM1103718 + MNXM6574 in the cytosol_2. MNXR136220_c2_r, encoded by HLX44_RS07275.
- MNXM1103718 + MNXM90511 -> MNXM1 + MNXM11 + MNXM736321 in the cytosol_2. MNXR153313_c2, encoded by HLX44_RS03590 or HLX44_RS20205.
- MNXM1 + MNXM11 + MNXM8380 -> MNXM1103718 + MNXM6581 in the cytosol_2. MNXR136221_c2_r, encoded by HLX44_RS07275.
- MNXM1103718 + MNXM738068 + MNXM735771 -> 2 MNXM1 + MNXM11 + MNXM1103302 + MNXM730898 in the cytosol_2. MNXR188696_c2, encoded by HLX44_RS15485.
- MNXM1103302 + MNXM11398 -> MNXM66 + MNXM8382 in the cytosol_2. MNXR136257_c2_r, encoded by HLX44_RS09770.
- MNXM66 + MNXM509 -> MNXM77 + MNXM223 in the cytosol_2. MNXR99881_c2, encoded by HLX44_RS06395 or HLX44_RS13930.
- MNXM77 -> MNXM739946 in the cytosol_2. MNXR146574_c2_r, encoded by HLX44_RS12755.
- MNXM739946 + MNXM75 -> MNXM732594 in the cytosol_2. MNXR153401_c2_r, encoded by HLX44_RS01260.
- MNXM732594 -> MNXM1108138 in the cytosol_2. MNXR146101_c2_r, encoded by HLX44_RS09380.
- MNXM1108138 + MNXM1993 -> MNXM9 + MNXM6122 in the cytosol_2. MNXR150189_c2, encoded by HLX44_RS21040.
- MNXM3 + MNXM6122 -> MNXM40333 + MNXM38120 in the cytosol_2. MNXR111793_c2, encoded by HLX44_RS17015.
- MNXM40333 + MNXM411 -> MNXM1 + MNXM3 + MNXM266 in the cytosol_2. MNXR97053_c2_r, encoded by HLX44_RS11890.
- 3 MNXM1 + 3 MNXM1106093 + MNXM406 -> 4 MNXM727276 + 3 MNXM13 + MNXM5784 in the cytosol_2. MNXR111572_c2, encoded by HLX44_RS15835.
- MNXM3 + MNXM727276 + MNXM2555 -> MNXM1 + MNXM11 + MNXM728294 + MNXM727687 in the cytosol_2. MNXR96667_c2, encoded by HLX44_RS01205.
- MNXM11 + MNXM3196 -> MNXM1104453 + MNXM1156 in the cytosol_2. MNXR190476_c2_r, encoded by HLX44_RS05830 or HLX44_RS19160.
- MNXM37 + H2O + MNXM1104453 -> MNXM1 + MNXM741173 + MNXM11 + MNXM1104549 in the cytosol_2. MNXR188137_c2, encoded by HLX44_RS13615.
- MNXM3 + MNXM29 + MNXM1104549 -> MNXM1 + MNXM9 + MNXM40333 + MNXM1104522 in the cytosol_2. MNXR188698_c2, encoded by HLX44_RS13605.
- MNXM1 + MNXM738702 + MNXM6837 -> MNXM5 + MNXM5389 in the cytosol_2. MNXR94943_c2, encoded by HLX44_RS09675.
- MNXM5389 -> H2O + MNXM5959 in the cytosol_2. MNXR94878_c2, encoded by HLX44_RS03785 or HLX44_RS13355.
- MNXM1 + MNXM738702 + MNXM5959 -> MNXM5 + MNXM5679 in the cytosol_2. MNXR135778_c2, no gene assigned.
- MNXM8 + MNXM5679 -> MNXM1 + MNXM10 + MNXM5959 in the cytosol_2. MNXR135777_c2_r, encoded by HLX44_RS05660.
- 2 MNXM1 + MNXM10 + MNXM850 -> H2O + MNXM8 + MNXM4270 in the cytosol_2. MNXR105348_c2_r, encoded by HLX44_RS01680.
- H2O + MNXM8 + MNXM4270 -> 2 MNXM1 + MNXM10 + MNXM850 in the cytosol_2. MNXR105348_c2, encoded by HLX44_RS20545.
- 2 MNXM1 + MNXM10 + MNXM383 -> H2O + MNXM8 + MNXM518 in the cytosol_2. MNXR95744_c2_r, no gene assigned.
- MNXM1 + MNXM738702 + MNXM518 -> MNXM5 + MNXM1686 in the cytosol_2. MNXR107662_c2_r, encoded by HLX44_RS08610 or HLX44_RS10330 or HLX44_RS18195.
- MNXM5 + MNXM114283 -> MNXM1 + MNXM738702 + MNXM936 in the cytosol_2. MNXR97489_c2_r, encoded by HLX44_RS14975 or HLX44_RS16330.
- MNXM1 + MNXM731940 + MNXM5086 -> MNXM13 + MNXM740696 + MNXM6837 in the cytosol_2. MNXR135711_c2, no gene assigned.
- MNXM1 + MNXM1103458 + MNXM740696 -> MNXM727276 + MNXM2214 in the cytosol_2. MNXR152859_c2_r, encoded by HLX44_RS10420.
- MNXM727276 + MNXM2214 -> MNXM1 + MNXM1103458 + MNXM740696 in the cytosol_2. MNXR152859_c2, encoded by HLX44_RS10765 or HLX44_RS17365.
- MNXM1 + MNXM726235 + MNXM1103432 -> MNXM740696 + MNXM90509 in the cytosol_2. MNXR135724_c2, encoded by HLX44_RS11560.
- MNXM740696 + MNXM737416 -> MNXM1 + MNXM728548 + MNXM734522 in the cytosol_2. MNXR151279_c2_r, encoded by HLX44_RS14460.
- MNXM1 + MNXM728548 + MNXM734522 -> MNXM740696 + MNXM737416 in the cytosol_2. MNXR151279_c2, encoded by HLX44_RS10390 or HLX44_RS16630 or HLX44_RS17605.
- MNXM1 + MNXM162484 + MNXM734212 -> MNXM740696 + MNXM737491 in the cytosol_2. MNXR135728_c2, encoded by HLX44_RS08690 or HLX44_RS10010.
- 2 MNXM1 + 2 H2O + MNXM584 -> MNXM13 + 2 MNXM729302 + MNXM733673 in the cytosol_2. MNXR95768_c2, encoded by HLX44_RS00525 or HLX44_RS05040 or HLX44_RS10390 or HLX44_RS13765 or HLX44_RS14460 or HLX44_RS14440 or HLX44_RS17450 or HLX44_RS22860.
- 2 H2O + 3 MNXM5 + MNXM729302 -> 5 MNXM1 + 3 MNXM738702 + MNXM107 in the cytosol_2. MNXR102063_c2_r, no gene assigned.
- MNXM1 + MNXM738702 + MNXM936 -> MNXM5 + MNXM114283 in the cytosol_2. MNXR97489_c2, encoded by HLX44_RS03590.
- MNXM5 + MNXM5679 -> MNXM1 + MNXM738702 + MNXM5959 in the cytosol_2. MNXR135778_c2_r, encoded by HLX44_RS06875 or HLX44_RS08645 or HLX44_RS09885 or HLX44_RS16605 or HLX44_RS17515 or HLX44_RS21635.
- MNXM1 + MNXM738702 + MNXM5960 -> MNXM5 + MNXM1469 in the cytosol_2. MNXR135780_c2, no gene assigned.
- MNXM1469 + MNXM91053 -> MNXM740696 + MNXM90512 in the cytosol_2. MNXR135725_c2, encoded by HLX44_RS04825 or HLX44_RS06595 or HLX44_RS11245 or HLX44_RS12065 or HLX44_RS17515 or HLX44_RS18130.
- MNXM8 + MNXM1469 -> MNXM1 + MNXM10 + MNXM5960 in the cytosol_2. MNXR135779_c2_r, encoded by HLX44_RS01500.
- 2 MNXM1 + MNXM10 + MNXM735208 -> H2O + MNXM8 + MNXM479 in the cytosol_2. MNXR95004_c2_r, encoded by HLX44_RS01725.
- MNXM1 + MNXM10 + MNXM479 -> MNXM8 + MNXM4964 in the cytosol_2. MNXR108795_c2_r, encoded by HLX44_RS00445 or HLX44_RS05085 or HLX44_RS04540 or HLX44_RS14085 or HLX44_RS16870 or HLX44_RS21550 or HLX44_RS22855.
- MNXM8 + MNXM4964 -> MNXM1 + MNXM10 + MNXM479 in the cytosol_2. MNXR108795_c2, encoded by HLX44_RS02895.
- 2 MNXM1 + MNXM10 + MNXM730246 -> H2O + MNXM8 + MNXM726701 in the cytosol_2. MNXR151464_c2_r, encoded by HLX44_RS12195 or HLX44_RS14625.
- H2O + MNXM8 + MNXM726701 -> 2 MNXM1 + MNXM10 + MNXM730246 in the cytosol_2. MNXR151464_c2, encoded by HLX44_RS07935.
- 2 MNXM1 + MNXM10 + MNXM2422 -> H2O + MNXM8 + MNXM2716 in the cytosol_2. MNXR107839_c2_r, encoded by HLX44_RS12565.
- H2O + MNXM8 + MNXM2716 -> 2 MNXM1 + MNXM10 + MNXM2422 in the cytosol_2. MNXR107839_c2, encoded by HLX44_RS09380.
- 2 MNXM1 + MNXM10 + MNXM730078 -> H2O + MNXM8 + MNXM1593 in the cytosol_2. MNXR107840_c2_r, encoded by HLX44_RS10715 or HLX44_RS21555.
- H2O + MNXM8 + MNXM1593 -> 2 MNXM1 + MNXM10 + MNXM730078 in the cytosol_2. MNXR107840_c2, encoded by HLX44_RS08435.
- MNXM1 + MNXM10 + MNXM1137655 -> MNXM8 + MNXM2757 in the cytosol_2. MNXR134334_c2_r, encoded by HLX44_RS21040.
- MNXM8 + MNXM2757 -> MNXM1 + MNXM10 + MNXM1137655 in the cytosol_2. MNXR134334_c2, encoded by HLX44_RS05935 or HLX44_RS10690.
- MNXM1 + MNXM10 + MNXM735455 -> MNXM8 + MNXM1281 in the cytosol_2. MNXR147964_c2_r, encoded by HLX44_RS04495.
- H2O + MNXM8 + MNXM909 -> 2 MNXM1 + MNXM10 + MNXM731834 in the cytosol_2. MNXR101019_c2, encoded by HLX44_RS10700.
- MNXM1 + MNXM10 + MNXM909 -> MNXM8 + MNXM90191 in the cytosol_2. MNXR95713_c2_r, encoded by HLX44_RS11810 or HLX44_RS16810.
- H2O + MNXM8 + MNXM435 -> 2 MNXM1 + MNXM10 + MNXM732052 in the cytosol_2. MNXR100310_c2, encoded by HLX44_RS11890.
- 2 MNXM1 + MNXM10 + MNXM268 -> H2O + MNXM8 + MNXM741240 in the cytosol_2. MNXR151529_c2_r, encoded by HLX44_RS02095 and HLX44_RS18835.
- H2O + MNXM8 + MNXM741240 -> 2 MNXM1 + MNXM10 + MNXM268 in the cytosol_2. MNXR151529_c2, encoded by HLX44_RS00445 or HLX44_RS05085 or HLX44_RS14085 or HLX44_RS16870 or HLX44_RS19465 or HLX44_RS21550 or HLX44_RS22855.
- MNXM1 + MNXM10 + MNXM1214 -> MNXM8 + MNXM739426 in the cytosol_2. MNXR101419_c2_r, encoded by HLX44_RS00445 or HLX44_RS05085 or HLX44_RS04540 or HLX44_RS14085 or HLX44_RS14805 or HLX44_RS16870 or HLX44_RS19465 or HLX44_RS21550 or HLX44_RS22855.
- MNXM8 + MNXM739426 -> MNXM1 + MNXM10 + MNXM1214 in the cytosol_2. MNXR101419_c2, encoded by HLX44_RS16800.
- MNXM1 + MNXM10 + MNXM1526 -> MNXM8 + MNXM2861 in the cytosol_2. MNXR94691_c2_r, encoded by HLX44_RS00445 or HLX44_RS05085 or HLX44_RS04540 or HLX44_RS14085 or HLX44_RS14805 or HLX44_RS16870 or HLX44_RS19465 or HLX44_RS21550 or HLX44_RS22855.
- MNXM8 + MNXM2861 -> MNXM1 + MNXM10 + MNXM1526 in the cytosol_2. MNXR94691_c2, encoded by HLX44_RS04660 and HLX44_RS04665.
- 2 MNXM1 + MNXM10 + MNXM1312 -> H2O + MNXM8 + MNXM1895 in the cytosol_2. MNXR100083_c2_r, encoded by HLX44_RS18530.
- H2O + MNXM8 + MNXM1895 -> 2 MNXM1 + MNXM10 + MNXM1312 in the cytosol_2. MNXR100083_c2, encoded by HLX44_RS03490 or HLX44_RS03485 or HLX44_RS10335.
- 2 MNXM1 + MNXM10 + MNXM738927 -> H2O + MNXM8 + MNXM940 in the cytosol_2. MNXR104876_c2_r, encoded by HLX44_RS01195.
- MNXM8 + MNXM252 -> MNXM1 + MNXM10 + MNXM235 in the cytosol_2. MNXR97424_c2, encoded by HLX44_RS14175.
- 2 MNXM1 + MNXM10 + MNXM645 -> H2O + MNXM8 + MNXM1401 in the cytosol_2. MNXR94831_c2_r, encoded by HLX44_RS01220.
- MNXM8 + MNXM984 -> MNXM10 + MNXM13 + MNXM263 in the cytosol_2. MNXR107239_c2, no gene assigned.